One subsystem of Saccharomyces cerevisiae S288C_GCF_000146045.2.faa (wupeng1998/PEAR), a genome-scale metabolic model of Saccharomyces cerevisiae S288C: 3 reactions.
The model file names no subsystems; reactions are grouped by the subsystem or pathway that their identifiers have in BiGG, VMH, KEGG or MetaCyc, so a group may be only a fragment of its pathway.

Boundary reactions, cytosol, both ways: Biotin.
Boundary reactions, extracellular space, both ways: (R)-Pantothenate; Thiamin.

Subsystem: Transport of unknown mechanism